Phenylalanine, tyrosine and tryptophan biosynthesis in an organism or community that the file does not name
Subsystem of P1_B8 (Mvgnu/glyclact), a genome-scale metabolic model of an organism or community that the file does not name. It holds 3 reactions and 3 genes.
The model file names no subsystems; reactions are grouped by the subsystem or pathway that their identifiers have in BiGG, VMH, KEGG or MetaCyc, so a group may be only a fragment of its pathway.

reaction | equation | compartment | EC | gene rule | PMID
C4HP | 3-(4-Hydroxyphenyl)pyruvate + H+ <=> 4-Hydroxyphenylacetaldehyde + CO2 | cytosol | - | MOOJMJEB_04700 | -
O2XOADOX | 2 Oxoadipate + CoA + 5 H+ + NAD+ <=> CO2 + Glutaryl-CoA + NADH | cytosol | - | MOOJMJEB_01918 | -
SKDH_1 | 3-Dehydroshikimate + H+ + NADH => NAD+ + Shikimate | cytosol | - | MOOJMJEB_05071 | -